G_Brassinosteroid biosynthesis in an organism or community that the file does not name
Subsystem of H. lacustris strain haep (asaldivar93/haematococcus_lacustris), a genome-scale metabolic model of an organism or community that the file does not name. It holds 8 reactions and 2 genes.

- Campesterol -> Campest-4-en-3beta-ol in the cytoplasm. Delta5-3-ketosteroid isomerase, no gene assigned.
- NAD+ + Campest-4-en-3beta-ol -> H+ + NADH + Campest-4-en-3-one in the cytoplasm. 3-beta-hydroxysteroid dehydrogenase, no gene assigned.
- H+ + NADH + 5alpha-Campestan-3-one -> NAD+ + Campestanol in the cytoplasm. campestanol synthesis, no gene assigned.
- H+ + NADPH + O2 + Campestanol -> H2O + NADP+ + 6alpha-Hydroxycampestanol in the cytoplasm. campestanol hydroxylase, encoded by KAL6746717.1.
- NAD+ + 6alpha-Hydroxycampestanol -> H+ + NADH + 6-Oxocampestanol in the cytoplasm. 6alpha-hydroxycampestanol dehydrogenase, no gene assigned.
- H+ + NADPH + O2 + 6-Oxocampestanol -> H2O + NADP+ + Cathasterone in the cytoplasm. 6-oxocampestanol,NADPH:brassinosteroid C22alpha-hydroxylase, encoded by KAL6752681.1.
- H+ + NADPH + O2 + Cathasterone -> H2O + NADP+ + Teasterone in the cytoplasm. cathasterone:brassinosteroid C23alpha-hydroxylase, encoded by KAL6752681.1.
- NAD+ + Teasterone -> H+ + NADH + 3-Dehydroteasterone in the cytoplasm. teasterone:brassinosteroid C3-oxidoreductase, encoded by KAL6752681.1.